A KEGG organism pathway
Organism: Mycobacterium tuberculosis Erdman = ATCC 35801 (Prokaryotes > Bacteria > Actinomycetota > Mycobacterium)
Derived from the reference map by orthology, which does not show that the pathway is active here.

Reaction sequence 1:
(1) Pyruvate => (S)-2-Acetolactate. (S)-2-Acetolactate + CO2 <=> 2 Pyruvate (R00226, EC 2.2.1.6). Catalysed by acetolactate synthase I/II/III large subunit: ilvB1 (ERDMAN_3292), ilvB2 (ERDMAN_3811), ilvX (ERDMAN_3851); acetolactate synthase I/III small subunit: ilvH (ERDMAN_3291).
(2) (S)-2-Acetolactate <=> 3-Hydroxy-3-methyl-2-oxobutanoic acid (R05071, EC 1.1.1.86). Catalysed by ketol-acid reductoisomerase: ilvC (ERDMAN_3290).
(3) 3-Hydroxy-3-methyl-2-oxobutanoic acid => (R)-2,3-Dihydroxy-3-methylbutanoate. (R)-2,3-Dihydroxy-3-methylbutanoate + NADP+ <=> 3-Hydroxy-3-methyl-2-oxobutanoic acid + NADPH + H+ (R04440, EC 1.1.1.86). Catalysed by ketol-acid reductoisomerase: ilvC.
* Alternative to steps 2-3: (S)-2-Acetolactate => (R)-2,3-Dihydroxy-3-methylbutanoate. (R)-2,3-Dihydroxy-3-methylbutanoate + NADP+ <=> (S)-2-Acetolactate + NADPH + H+ (R04439, EC 1.1.1.86). Catalysed by ketol-acid reductoisomerase: ilvC.
(4) (R)-2,3-Dihydroxy-3-methylbutanoate => 3-Methyl-2-oxobutanoic acid. (R)-2,3-Dihydroxy-3-methylbutanoate <=> 3-Methyl-2-oxobutanoic acid + H2O (R04441, EC 4.2.1.9). Catalysed by dihydroxy-acid dehydratase: ilvD (ERDMAN_0214).
(5) 3-Methyl-2-oxobutanoic acid <=> L-Valine. L-Valine + 2-Oxoglutarate <=> 3-Methyl-2-oxobutanoic acid + L-Glutamate (R01214, EC 2.6.1.42). Catalysed by branched-chain amino acid aminotransferase: ilvE (ERDMAN_2428).
(6) New starting compound: 2-Oxobutanoate => (S)-2-Aceto-2-hydroxybutanoate. Pyruvate + 2-Oxobutanoate <=> (S)-2-Aceto-2-hydroxybutanoate + CO2 (R08648, EC 2.2.1.6). Catalysed by acetolactate synthase I/II/III large subunit: ilvB1, ilvB2, ilvX; acetolactate synthase I/III small subunit: ilvH.
(7) (S)-2-Aceto-2-hydroxybutanoate <=> (R)-3-Hydroxy-3-methyl-2-oxopentanoate (R05069, EC 1.1.1.86). Catalysed by ketol-acid reductoisomerase: ilvC.
(8) (R)-3-Hydroxy-3-methyl-2-oxopentanoate => (R)-2,3-Dihydroxy-3-methylpentanoate. (R)-2,3-Dihydroxy-3-methylpentanoate + NADP+ <=> (R)-3-Hydroxy-3-methyl-2-oxopentanoate + NADPH + H+ (R05068, EC 1.1.1.86). Catalysed by ketol-acid reductoisomerase: ilvC.
(9) (R)-2,3-Dihydroxy-3-methylpentanoate => (S)-3-Methyl-2-oxopentanoic acid. (R)-2,3-Dihydroxy-3-methylpentanoate <=> (S)-3-Methyl-2-oxopentanoic acid + H2O (R05070, EC 4.2.1.9). Catalysed by dihydroxy-acid dehydratase: ilvD.
(10) (S)-3-Methyl-2-oxopentanoic acid <=> L-Isoleucine. L-Isoleucine + 2-Oxoglutarate <=> (S)-3-Methyl-2-oxopentanoic acid + L-Glutamate (R02199, EC 2.6.1.42). Catalysed by branched-chain amino acid aminotransferase: ilvE.

Reaction sequence 2:
(1) L-Aspartate => 4-Phospho-L-aspartate. ATP + L-Aspartate <=> ADP + 4-Phospho-L-aspartate (R00480, EC 2.7.2.4). Catalysed by aspartate kinase: ask (ERDMAN_4063).
(2) 4-Phospho-L-aspartate => L-Aspartate 4-semialdehyde. L-Aspartate 4-semialdehyde + Orthophosphate + NADP+ <=> 4-Phospho-L-aspartate + NADPH + H+ (R02291, EC 1.2.1.11). Catalysed by aspartate-semialdehyde dehydrogenase: asd (ERDMAN_4062).
(3) L-Aspartate 4-semialdehyde => (2S,4S)-4-Hydroxy-2,3,4,5-tetrahydrodipicolinate. L-Aspartate 4-semialdehyde + Pyruvate <=> (2S,4S)-4-Hydroxy-2,3,4,5-tetrahydrodipicolinate + H2O (R10147, EC 4.3.3.7). Catalysed by 4-hydroxy-tetrahydrodipicolinate synthase: dapA (ERDMAN_3018).
(4) (2S,4S)-4-Hydroxy-2,3,4,5-tetrahydrodipicolinate => 2,3,4,5-Tetrahydrodipicolinate. 2,3,4,5-Tetrahydrodipicolinate + NAD+ + H2O <=> (2S,4S)-4-Hydroxy-2,3,4,5-tetrahydrodipicolinate + NADH + H+ (R04198, EC 1.17.1.8). Catalysed by 4-hydroxy-tetrahydrodipicolinate reductase: dapB (ERDMAN_3039). Alternatively: 2,3,4,5-Tetrahydrodipicolinate + NADP+ + H2O <=> (2S,4S)-4-Hydroxy-2,3,4,5-tetrahydrodipicolinate + NADPH + H+ (R04199, EC 1.17.1.8). Catalysed by 4-hydroxy-tetrahydrodipicolinate reductase: dapB.
(5) 2,3,4,5-Tetrahydrodipicolinate => N-Succinyl-2-L-amino-6-oxoheptanedioate. Succinyl-CoA + 2,3,4,5-Tetrahydrodipicolinate + H2O <=> CoA + N-Succinyl-2-L-amino-6-oxoheptanedioate (R04365, EC 2.3.1.117). Catalysed by 2,3,4,5-tetrahydropyridine-2,6-dicarboxylate N-succinyltransferase: ERDMAN_1344.
(6) N-Succinyl-2-L-amino-6-oxoheptanedioate => N-Succinyl-LL-2,6-diaminoheptanedioate. N-Succinyl-LL-2,6-diaminoheptanedioate + 2-Oxoglutarate <=> N-Succinyl-2-L-amino-6-oxoheptanedioate + L-Glutamate (R04475, EC 2.6.1.17). Catalysed by acetylornithine/N-succinyldiaminopimelate aminotransferase: argD (ERDMAN_1822); N-succinyldiaminopimelate aminotransferase: ERDMAN_0950.
(7) N-Succinyl-LL-2,6-diaminoheptanedioate => LL-2,6-Diaminoheptanedioate. N-Succinyl-LL-2,6-diaminoheptanedioate + H2O <=> Succinate + LL-2,6-Diaminoheptanedioate (R02734, EC 3.5.1.18). Catalysed by succinyl-diaminopimelate desuccinylase: dapE (ERDMAN_1345).
(8) LL-2,6-Diaminoheptanedioate <=> meso-2,6-Diaminoheptanedioate (R02735, EC 5.1.1.7). Catalysed by diaminopimelate epimerase: dapF (ERDMAN_2987).
(9) meso-2,6-Diaminoheptanedioate => L-Lysine. meso-2,6-Diaminoheptanedioate <=> L-Lysine + CO2 (R00451, EC 4.1.1.20). Catalysed by diaminopimelate decarboxylase: lysA (ERDMAN_1445).

Reaction sequence 3 (genes listed for only part of it):
(1) L-Aspartate => 4-Phospho-L-aspartate. Reaction R00480 (ask), as in step 1 of reaction sequence 2.
(2) 4-Phospho-L-aspartate => L-Aspartate 4-semialdehyde. Reaction R02291 (asd), as in step 2 of reaction sequence 2.
(3) L-Aspartate 4-semialdehyde => L-Homoserine. L-Homoserine + NAD+ <=> L-Aspartate 4-semialdehyde + NADH + H+ (R01773, EC 1.1.1.3). Catalysed by homoserine dehydrogenase: thrA (ERDMAN_1446). Alternatively: L-Homoserine + NADP+ <=> L-Aspartate 4-semialdehyde + NADPH + H+ (R01775, EC 1.1.1.3). Catalysed by homoserine dehydrogenase: thrA.
(4) L-Homoserine => O-Succinyl-L-homoserine. Succinyl-CoA + L-Homoserine <=> CoA + O-Succinyl-L-homoserine (R01777, EC 2.3.1.46). Catalysed by homoserine O-acetyltransferase/O-succinyltransferase: metX (ERDMAN_3659).
(5) O-Succinyl-L-homoserine => L-Cystathionine. O-Succinyl-L-homoserine + L-Cysteine <=> L-Cystathionine + Succinate (R03260, EC 2.5.1.48). Catalysed by cystathionine gamma-synthase: metB (ERDMAN_1204).
(6) From the product of step 3: L-Homoserine => O-Phospho-L-homoserine. ATP + L-Homoserine <=> ADP + O-Phospho-L-homoserine (R01771, EC 2.7.1.39). Catalysed by homoserine kinase: thrB (ERDMAN_1449).
(7) O-Phospho-L-homoserine => L-Cystathionine. Reaction R13363. No gene is listed for this step.
(8) L-Cystathionine => L-Homocysteine. L-Cystathionine + H2O <=> L-Homocysteine + Ammonia + Pyruvate (R01286, EC 4.4.1.13). Catalysed by cysteine-S-conjugate beta-lyase: ERDMAN_0090, ERDMAN_2509.
(9) L-Homocysteine => L-Methionine. 5-Methyltetrahydrofolate + L-Homocysteine <=> Tetrahydrofolate + L-Methionine (R00946, EC 2.1.1.13). Catalysed by 5-methyltetrahydrofolate--homocysteine methyltransferase: metH (ERDMAN_2340). Alternatively: 5-Methyltetrahydropteroyltri-L-glutamate + L-Homocysteine <=> Tetrahydropteroyltri-L-glutamate + L-Methionine (R04405, EC 2.1.1.14). Catalysed by 5-methyltetrahydropteroyltriglutamate--homocysteine methyltransferase: metE (ERDMAN_1269).

Reaction sequence 4:
(1) 5-Phospho-alpha-D-ribose 1-diphosphate => 1-(5-Phospho-D-ribosyl)-ATP. 1-(5-Phospho-D-ribosyl)-ATP + Diphosphate <=> ATP + 5-Phospho-alpha-D-ribose 1-diphosphate (R01071, EC 2.4.2.17). Catalysed by ATP phosphoribosyltransferase: hisG (ERDMAN_2337).
(2) 1-(5-Phospho-D-ribosyl)-ATP => Phosphoribosyl-AMP. 1-(5-Phospho-D-ribosyl)-ATP + H2O <=> Phosphoribosyl-AMP + Diphosphate (R04035, EC 3.6.1.31). Catalysed by phosphoribosyl-ATP pyrophosphohydrolase: hisE (ERDMAN_2338).
(3) Phosphoribosyl-AMP => 5-(5-Phospho-D-ribosylaminoformimino)-1-(5-phosphoribosyl)-imidazole-4-carboxamide. Phosphoribosyl-AMP + H2O <=> 5-(5-Phospho-D-ribosylaminoformimino)-1-(5-phosphoribosyl)-imidazole-4-carboxamide (R04037, EC 3.5.4.19). Catalysed by phosphoribosyl-AMP cyclohydrolase: hisI (ERDMAN_1766).
(4) 5-(5-Phospho-D-ribosylaminoformimino)-1-(5-phosphoribosyl)-imidazole-4-carboxamide <=> N-(5'-Phospho-D-1'-ribulosylformimino)-5-amino-1-(5''-phospho-D-ribosyl)-4-imidazolecarboxamide (R04640, EC 5.3.1.16). Catalysed by phosphoribosyl isomerase A: hisA (ERDMAN_1763).
(5) N-(5'-Phospho-D-1'-ribulosylformimino)-5-amino-1-(5''-phospho-D-ribosyl)-4-imidazolecarboxamide => D-erythro-1-(Imidazol-4-yl)glycerol 3-phosphate. N-(5'-Phospho-D-1'-ribulosylformimino)-5-amino-1-(5''-phospho-D-ribosyl)-4-imidazolecarboxamide + L-Glutamine <=> D-erythro-1-(Imidazol-4-yl)glycerol 3-phosphate + 1-(5'-Phosphoribosyl)-5-amino-4-imidazolecarboxamide + L-Glutamate (R04558, EC 4.3.2.10). Catalysed by imidazole glycerol-phosphate synthase subunit HisF: hisF (ERDMAN_1765); imidazole glycerol-phosphate synthase subunit HisH: hisH (ERDMAN_1762).
(6) D-erythro-1-(Imidazol-4-yl)glycerol 3-phosphate => 3-(Imidazol-4-yl)-2-oxopropyl phosphate. D-erythro-1-(Imidazol-4-yl)glycerol 3-phosphate <=> 3-(Imidazol-4-yl)-2-oxopropyl phosphate + H2O (R03457, EC 4.2.1.19). Catalysed by imidazoleglycerol-phosphate dehydratase: hisB (ERDMAN_1761).
(7) 3-(Imidazol-4-yl)-2-oxopropyl phosphate => L-Histidinol phosphate. L-Histidinol phosphate + 2-Oxoglutarate <=> 3-(Imidazol-4-yl)-2-oxopropyl phosphate + L-Glutamate (R03243, EC 2.6.1.9). Catalysed by histidinol-phosphate aminotransferase: hisC1 (ERDMAN_1760), cobC (ERDMAN_2452), hisC2 (ERDMAN_4137).
(8) L-Histidinol phosphate => L-Histidinol. L-Histidinol phosphate + H2O <=> L-Histidinol + Orthophosphate (R03013, EC 3.1.3.15). Catalysed by histidinol-phosphatase: ERDMAN_3437.
(9) L-Histidinol => L-Histidinal. L-Histidinol + NAD+ <=> L-Histidinal + NADH + H+ (R03012, EC 1.1.1.23). Catalysed by histidinol dehydrogenase: hisD (ERDMAN_1759).
(10) L-Histidinal => L-Histidine. L-Histidinal + H2O + NAD+ <=> L-Histidine + NADH + H+ (R01163, EC 1.1.1.23). Catalysed by histidinol dehydrogenase: hisD.

Reaction sequence 5:
(1) Glycerone phosphate <=> D-Glyceraldehyde 3-phosphate. D-Glyceraldehyde 3-phosphate <=> Glycerone phosphate (R01015, EC 5.3.1.1). Catalysed by triosephosphate isomerase (TIM): tpiA (ERDMAN_1596).
(2) D-Glyceraldehyde 3-phosphate <=> 3-Phospho-D-glyceroyl phosphate. D-Glyceraldehyde 3-phosphate + Orthophosphate + NAD+ <=> 3-Phospho-D-glyceroyl phosphate + NADH + H+ (R01061, EC 1.2.1.12). Catalysed by glyceraldehyde 3-phosphate dehydrogenase (phosphorylating): gap (ERDMAN_1594).
(3) 3-Phospho-D-glyceroyl phosphate <=> 3-Phospho-D-glycerate. ATP + 3-Phospho-D-glycerate <=> ADP + 3-Phospho-D-glyceroyl phosphate (R01512, EC 2.7.2.3). Catalysed by phosphoglycerate kinase: pgk (ERDMAN_1595).
(4) 3-Phospho-D-glycerate <=> 2-Phospho-D-glycerate. 2-Phospho-D-glycerate <=> 3-Phospho-D-glycerate (R01518, EC 5.4.2.11). Catalysed by 2,3-bisphosphoglycerate-dependent phosphoglycerate mutase: gpm1 (ERDMAN_0535).
(5) 2-Phospho-D-glycerate <=> Phosphoenolpyruvate. 2-Phospho-D-glycerate <=> Phosphoenolpyruvate + H2O (R00658, EC 4.2.1.11). Catalysed by enolase 1/2/3: eno (ERDMAN_1139).
(6) Phosphoenolpyruvate => Pyruvate. ATP + Pyruvate <=> ADP + Phosphoenolpyruvate (R00200, EC 2.7.1.40). Catalysed by pyruvate kinase: pykA (ERDMAN_1778).

Reaction sequence 6:
(1) L-Glutamate => N-Acetyl-L-glutamate. Acetyl-CoA + L-Glutamate <=> CoA + N-Acetyl-L-glutamate (R00259, EC 2.3.1.1). Catalysed by amino-acid N-acetyltransferase: ERDMAN_3012; glutamate N-acetyltransferase / amino-acid N-acetyltransferase: argJ (ERDMAN_1820); N-acetylglutamate synthase: ERDMAN_0471.
(2) N-Acetyl-L-glutamate => N-Acetyl-L-glutamate 5-phosphate. ATP + N-Acetyl-L-glutamate <=> ADP + N-Acetyl-L-glutamate 5-phosphate (R02649, EC 2.7.2.8). Catalysed by acetylglutamate kinase: argB (ERDMAN_1821).
(3) N-Acetyl-L-glutamate 5-phosphate => N-Acetyl-L-glutamate 5-semialdehyde. N-Acetyl-L-glutamate 5-semialdehyde + Orthophosphate + NADP+ <=> N-Acetyl-L-glutamate 5-phosphate + NADPH + H+ (R03443, EC 1.2.1.38). Catalysed by N-acetyl-gamma-glutamyl-phosphate reductase: argC (ERDMAN_1819).
(4) N-Acetyl-L-glutamate 5-semialdehyde => N-Acetylornithine. N-Acetylornithine + 2-Oxoglutarate <=> N-Acetyl-L-glutamate 5-semialdehyde + L-Glutamate (R02283, EC 2.6.1.11). Catalysed by acetylornithine/N-succinyldiaminopimelate aminotransferase: argD.
(5) N-Acetylornithine => L-Ornithine. N-Acetylornithine + L-Glutamate <=> L-Ornithine + N-Acetyl-L-glutamate (R02282, EC 2.3.1.35). Catalysed by glutamate N-acetyltransferase / amino-acid N-acetyltransferase: argJ.

Reaction sequence 7:
(1) D-Fructose 6-phosphate + D-Glyceraldehyde 3-phosphate <=> D-Erythrose 4-phosphate + D-Xylulose 5-phosphate (R01067, EC 2.2.1.1). Catalysed by transketolase: tkt (ERDMAN_1612).
(2) D-Erythrose 4-phosphate + D-Fructose 6-phosphate <=> Sedoheptulose 7-phosphate + D-Glyceraldehyde 3-phosphate. Sedoheptulose 7-phosphate + D-Glyceraldehyde 3-phosphate <=> D-Erythrose 4-phosphate + D-Fructose 6-phosphate (R08575, EC 2.2.1.2). Catalysed by transaldolase: tal (ERDMAN_1610).
(3) Sedoheptulose 7-phosphate + D-Glyceraldehyde 3-phosphate <=> D-Ribose 5-phosphate + D-Xylulose 5-phosphate (R01641, EC 2.2.1.1). Catalysed by transketolase: tkt.
(4) D-Xylulose 5-phosphate <=> D-Ribulose 5-phosphate. D-Ribulose 5-phosphate <=> D-Xylulose 5-phosphate (R01529, EC 5.1.3.1). Catalysed by ribulose-phosphate 3-epimerase: rpe (ERDMAN_1567).
(5) D-Ribulose 5-phosphate <=> D-Ribose 5-phosphate. D-Ribose 5-phosphate <=> D-Ribulose 5-phosphate (R01056, EC 5.3.1.6). Catalysed by ribose 5-phosphate isomerase B: ERDMAN_2713.

Reaction sequence 8:
(1) 3-Phospho-D-glycerate <=> 3-Phosphonooxypyruvate. 3-Phospho-D-glycerate + NAD+ <=> 3-Phosphonooxypyruvate + NADH + H+ (R01513, EC 1.1.1.95). Catalysed by D-3-phosphoglycerate dehydrogenase / 2-oxoglutarate reductase: serA2 (ERDMAN_0801), serA1 (ERDMAN_3283).
(2) 3-Phosphonooxypyruvate <=> O-Phospho-L-serine. O-Phospho-L-serine + 2-Oxoglutarate <=> 3-Phosphonooxypyruvate + L-Glutamate (R04173, EC 2.6.1.52). Catalysed by phosphoserine aminotransferase: serC (ERDMAN_0977).
(3) O-Phospho-L-serine => L-Serine. O-Phospho-L-serine + H2O <=> L-Serine + Orthophosphate (R00582, EC 3.1.3.3). Catalysed by phosphoserine phosphatase: serB2 (ERDMAN_3329).

Reaction sequence 9:
(1) Oxaloacetate + Acetyl-CoA => Citrate. Citrate + CoA <=> Acetyl-CoA + H2O + Oxaloacetate (R00351, EC 2.3.3.1, 2.3.3.5). Catalysed by citrate synthase: citA (ERDMAN_0984), gltA (ERDMAN_0991), gltA1 (ERDMAN_1267).
(2) Citrate => Isocitrate. Citrate <=> cis-Aconitate + H2O (R01325, EC 4.2.1.3). Catalysed by aconitate hydratase: acn (ERDMAN_1643). Then: Isocitrate <=> cis-Aconitate + H2O (R01900, EC 4.2.1.3). Catalysed by aconitate hydratase: acn. Alternatively: Citrate <=> Isocitrate (R01324, EC 4.2.1.3). Catalysed by aconitate hydratase: acn.
(3) Isocitrate => 2-Oxoglutarate. Isocitrate + NADP+ <=> Oxalosuccinate + NADPH + H+ (R01899, EC 1.1.1.42). Catalysed by isocitrate dehydrogenase: icd2 (ERDMAN_0079), icd1 (ERDMAN_3656). Then: Oxalosuccinate <=> 2-Oxoglutarate + CO2 (R00268, EC 1.1.1.42). Catalysed by isocitrate dehydrogenase: icd2, icd1. Alternatively: Isocitrate + NADP+ <=> 2-Oxoglutarate + CO2 + NADPH + H+ (R00267, EC 1.1.1.42). Catalysed by isocitrate dehydrogenase: icd2, icd1.

Reaction sequence 10:
(1) L-Glutamate => L-Glutamyl 5-phosphate. ATP + L-Glutamate <=> ADP + L-Glutamyl 5-phosphate (R00239, EC 2.7.2.11). Catalysed by glutamate 5-kinase: proB (ERDMAN_2685).
(2) L-Glutamyl 5-phosphate => L-Glutamate 5-semialdehyde. L-Glutamate 5-semialdehyde + Orthophosphate + NADP+ <=> L-Glutamyl 5-phosphate + NADPH + H+ (R03313, EC 1.2.1.41). Catalysed by glutamate-5-semialdehyde dehydrogenase: proA (ERDMAN_2670).
(3) L-Glutamate 5-semialdehyde => (S)-1-Pyrroline-5-carboxylate. L-Glutamate 5-semialdehyde <=> (S)-1-Pyrroline-5-carboxylate + H2O (R03314). Non-enzymatic.
(4) (S)-1-Pyrroline-5-carboxylate => L-Proline. L-Proline + NADP+ <=> (S)-1-Pyrroline-5-carboxylate + NADPH + H+ (R01251, EC 1.5.1.2). Catalysed by pyrroline-5-carboxylate reductase: proC (ERDMAN_0547).

Reaction sequence 11:
(1) Carbamoyl phosphate + L-Ornithine => L-Citrulline. Carbamoyl phosphate + L-Ornithine <=> Orthophosphate + L-Citrulline (R01398, EC 2.1.3.3). Catalysed by ornithine carbamoyltransferase: argF (ERDMAN_1823).
(2) L-Citrulline + L-Aspartate => N-(L-Arginino)succinate. ATP + L-Citrulline + L-Aspartate <=> AMP + Diphosphate + N-(L-Arginino)succinate (R01954, EC 6.3.4.5). Catalysed by argininosuccinate synthase: argG (ERDMAN_1825).
(3) N-(L-Arginino)succinate => L-Arginine + Fumarate. N-(L-Arginino)succinate <=> Fumarate + L-Arginine (R01086, EC 4.3.2.1). Catalysed by argininosuccinate lyase: argH (ERDMAN_1826).

Reaction sequence 12:
(1) L-Serine => O-Acetyl-L-serine. L-Serine + Acetyl-CoA <=> O-Acetyl-L-serine + CoA (R00586, EC 2.3.1.30). Catalysed by serine O-acetyltransferase: cysE (ERDMAN_2561).
(2) O-Acetyl-L-serine + Hydrogen sulfide => L-Cysteine. O-Acetyl-L-serine + Hydrogen sulfide <=> L-Cysteine + Acetate (R00897, EC 2.5.1.47). Catalysed by cysteine synthase: cysK1 (ERDMAN_2560), ERDMAN_4034.

Reaction sequence 13 (genes listed for only part of it):
(1) Phosphoenolpyruvate + D-Erythrose 4-phosphate => 2-Dehydro-3-deoxy-D-arabino-heptonate 7-phosphate. Phosphoenolpyruvate + D-Erythrose 4-phosphate + H2O <=> 2-Dehydro-3-deoxy-D-arabino-heptonate 7-phosphate + Orthophosphate (R01826, EC 2.5.1.54). Catalysed by 3-deoxy-7-phosphoheptulonate synthase: aroG (ERDMAN_2395).
(2) 2-Dehydro-3-deoxy-D-arabino-heptonate 7-phosphate => 3-Dehydroquinate. 2-Dehydro-3-deoxy-D-arabino-heptonate 7-phosphate <=> 3-Dehydroquinate + Orthophosphate (R03083, EC 4.2.3.4). Catalysed by 3-dehydroquinate synthase: aroB (ERDMAN_2794).
(3) 3-Dehydroquinate => 3-Dehydroshikimate. 3-Dehydroquinate <=> 3-Dehydroshikimate + H2O (R03084, EC 4.2.1.10). Catalysed by 3-dehydroquinate dehydratase II: aroD (ERDMAN_2793).
(4) 3-Dehydroshikimate => Shikimate. Reaction R02413. No gene is listed for this step.
(5) Shikimate => Shikimate 3-phosphate. ATP + Shikimate <=> ADP + Shikimate 3-phosphate (R02412, EC 2.7.1.71). Catalysed by shikimate kinase: aroK (ERDMAN_2795).
(6) Shikimate 3-phosphate => 5-O-(1-Carboxyvinyl)-3-phosphoshikimate. Phosphoenolpyruvate + Shikimate 3-phosphate <=> Orthophosphate + 5-O-(1-Carboxyvinyl)-3-phosphoshikimate (R03460, EC 2.5.1.19). Catalysed by 3-phosphoshikimate 1-carboxyvinyltransferase: aroA (ERDMAN_3540).
(7) 5-O-(1-Carboxyvinyl)-3-phosphoshikimate => Chorismate. 5-O-(1-Carboxyvinyl)-3-phosphoshikimate <=> Chorismate + Orthophosphate (R01714, EC 4.2.3.5). Catalysed by chorismate synthase: aroF (ERDMAN_2796).

Reaction sequence 14 (genes listed for only part of it):
(1) Chorismate => Anthranilate. Chorismate + Ammonia <=> Anthranilate + Pyruvate + H2O (R00985, EC 4.1.3.27). Catalysed by anthranilate synthase component I: trpE (ERDMAN_1769). Alternatively: Chorismate + L-Glutamine <=> Anthranilate + Pyruvate + L-Glutamate (R00986, EC 4.1.3.27). Catalysed by anthranilate synthase component I: trpE.
(2) Anthranilate => N-(5-Phospho-D-ribosyl)anthranilate. Reaction R01073. No gene is listed for this step.
(3) N-(5-Phospho-D-ribosyl)anthranilate <=> 1-(2-Carboxyphenylamino)-1-deoxy-D-ribulose 5-phosphate (R03509, EC 5.3.1.24). Catalysed by phosphoribosyl isomerase A: hisA.
(4) 1-(2-Carboxyphenylamino)-1-deoxy-D-ribulose 5-phosphate => Indoleglycerol phosphate. 1-(2-Carboxyphenylamino)-1-deoxy-D-ribulose 5-phosphate <=> Indoleglycerol phosphate + CO2 + H2O (R03508, EC 4.1.1.48). Catalysed by indole-3-glycerol phosphate synthase: trpC (ERDMAN_1771).
(5) Indoleglycerol phosphate => L-Tryptophan. L-Serine + Indoleglycerol phosphate <=> L-Tryptophan + D-Glyceraldehyde 3-phosphate + H2O (R02722, EC 4.2.1.20). Catalysed by tryptophan synthase alpha chain: trpA (ERDMAN_1773); tryptophan synthase beta chain: trpB (ERDMAN_1772).

Reaction sequence 15:
(1) Chorismate <=> Prephenate (R01715, EC 5.4.99.5). Catalysed by chorismate mutase: ERDMAN_1050, ERDMAN_2077.
(2) Prephenate => Phenylpyruvate. Prephenate <=> Phenylpyruvate + H2O + CO2 (R01373, EC 4.2.1.51). Catalysed by prephenate dehydratase: pheA (ERDMAN_4205).
(3) Phenylpyruvate => L-Phenylalanine. L-Phenylalanine + 2-Oxoglutarate <=> Phenylpyruvate + L-Glutamate (R00694, EC 2.6.1.9). Catalysed by histidinol-phosphate aminotransferase: hisC1, cobC, hisC2.

Reaction sequence 16:
(1) Chorismate => Prephenate. Reaction R01715 (ERDMAN_1050, ERDMAN_2077), as in step 1 of reaction sequence 15.
(2) Prephenate => 3-(4-Hydroxyphenyl)pyruvate. Prephenate + NAD+ <=> 3-(4-Hydroxyphenyl)pyruvate + CO2 + NADH + H+ (R01728, EC 1.3.1.12). Catalysed by prephenate dehydrogenase: tyrA (ERDMAN_4115).
(3) 3-(4-Hydroxyphenyl)pyruvate => L-Tyrosine. L-Tyrosine + 2-Oxoglutarate <=> 3-(4-Hydroxyphenyl)pyruvate + L-Glutamate (R00734, EC 2.6.1.9). Catalysed by histidinol-phosphate aminotransferase: hisC1, cobC, hisC2.

Reaction sequence 17 (genes listed for only part of it):
(1) Pyruvate => (R)-2-Methylmalate. Reaction R07399. No gene is listed for this step.
(2) (R)-2-Methylmalate => 2-Methylmaleate. (R)-2-Methylmalate <=> 2-Methylmaleate + H2O (R03896, EC 4.2.1.35). Catalysed by 3-isopropylmalate/(R)-2-methylmalate dehydratase large subunit: leuC (ERDMAN_3274); 3-isopropylmalate/(R)-2-methylmalate dehydratase small subunit: leuD (ERDMAN_3273).
(3) 2-Methylmaleate => D-erythro-3-Methylmalate. 2-Methylmaleate + H2O <=> D-erythro-3-Methylmalate (R03898, EC 4.2.1.35). Catalysed by 3-isopropylmalate/(R)-2-methylmalate dehydratase large subunit: leuC; 3-isopropylmalate/(R)-2-methylmalate dehydratase small subunit: leuD.
(4) D-erythro-3-Methylmalate => 2-Oxobutanoate. 2-Oxobutanoate + CO2 + NADH + H+ <=> D-erythro-3-Methylmalate + NAD+ (R00994, EC 1.1.1.85). Catalysed by 3-isopropylmalate dehydrogenase: leuB (ERDMAN_3282).

Reaction sequence 18 (genes listed for only part of it):
(1) D-Ribulose 5-phosphate + Formaldehyde <=> D-arabino-Hex-3-ulose 6-phosphate. Reaction R05338. No gene is listed for this step.
(2) D-arabino-Hex-3-ulose 6-phosphate <=> D-Fructose 6-phosphate. Reaction R05339. No gene is listed for this step.
(3) D-Fructose 6-phosphate <=> D-Fructose 1,6-bisphosphate. ATP + D-Fructose 6-phosphate <=> ADP + D-Fructose 1,6-bisphosphate (R00756, EC 2.7.1.11). Catalysed by 6-phosphofructokinase 2: pfkB (ERDMAN_2241); ATP-dependent phosphofructokinase / diphosphate-dependent phosphofructokinase: pfkA (ERDMAN_3299).
(4) D-Fructose 1,6-bisphosphate <=> D-Glyceraldehyde 3-phosphate. D-Fructose 1,6-bisphosphate <=> Glycerone phosphate + D-Glyceraldehyde 3-phosphate (R01068, EC 4.1.2.13). Catalysed by fructose-bisphosphate aldolase, class II: fba (ERDMAN_0403).

Further reactions:
* L-Threonine => 2-Oxobutanoate. L-Threonine <=> 2-Oxobutanoate + Ammonia (R00996, EC 4.3.1.19). Catalysed by threonine dehydratase: ilvA (ERDMAN_1735).
* L-Methionine => S-Adenosyl-L-methionine. Orthophosphate + Diphosphate + S-Adenosyl-L-methionine <=> ATP + L-Methionine + H2O (R00177, EC 2.5.1.6). Catalysed by S-adenosylmethionine synthetase: metK (ERDMAN_1550).
* S-Adenosyl-L-homocysteine => S-Ribosyl-L-homocysteine. S-Adenosyl-L-homocysteine + H2O <=> S-Ribosyl-L-homocysteine + Adenine (R00194, EC 3.2.2.9). Catalysed by adenosylhomocysteine nucleosidase: mtn (ERDMAN_0108).
* O-Phospho-L-homoserine => L-Threonine. O-Phospho-L-homoserine + H2O <=> L-Threonine + Orthophosphate (R01466, EC 4.2.3.1). Catalysed by threonine synthase: thrC (ERDMAN_1447).
* L-Arogenate => L-Phenylalanine. L-Arogenate <=> L-Phenylalanine + H2O + CO2 (R00691, EC 4.2.1.51). Catalysed by prephenate dehydratase: pheA.
* L-Serine + L-Homocysteine => L-Cystathionine. L-Serine + L-Homocysteine <=> L-Cystathionine + H2O (R01290, EC 4.2.1.22). Catalysed by cystathionine beta-synthase: cbs (ERDMAN_1202).
* D-Ribose 5-phosphate => 5-Phospho-alpha-D-ribose 1-diphosphate. ATP + D-Ribose 5-phosphate <=> AMP + 5-Phospho-alpha-D-ribose 1-diphosphate (R01049, EC 2.7.6.1). Catalysed by ribose-phosphate pyrophosphokinase: prsA (ERDMAN_1131).
* Pyruvate => Oxaloacetate. ATP + Pyruvate + HCO3- <=> ADP + Orthophosphate + Oxaloacetate (R00344, EC 6.4.1.1). Catalysed by pyruvate carboxylase: pca (ERDMAN_3251).
* 3-Methyl-2-oxobutanoic acid => alpha-Isopropylmalate. alpha-Isopropylmalate + CoA <=> Acetyl-CoA + 3-Methyl-2-oxobutanoic acid + H2O (R01213, EC 2.3.3.13). Catalysed by 2-isopropylmalate synthase: leuA (ERDMAN_4064).
* alpha-Isopropylmalate => (2R,3S)-3-Isopropylmalate. (2R,3S)-3-Isopropylmalate <=> alpha-Isopropylmalate (R10170, EC 4.2.1.33). Catalysed by 3-isopropylmalate/(R)-2-methylmalate dehydratase large subunit: leuC; 3-isopropylmalate/(R)-2-methylmalate dehydratase small subunit: leuD.
* (2R,3S)-3-Isopropylmalate => 4-Methyl-2-oxopentanoate. (2R,3S)-3-Isopropylmalate + NAD+ <=> 4-Methyl-2-oxopentanoate + CO2 + NADH + H+ (R10052, EC 1.1.1.85). Catalysed by 3-isopropylmalate dehydrogenase: leuB.
* L-Aspartate => L-Asparagine. ATP + L-Aspartate + L-Glutamine + H2O <=> AMP + Diphosphate + L-Asparagine + L-Glutamate (R00578, EC 6.3.5.4). Catalysed by asparagine synthase (glutamine-hydrolysing): asnB (ERDMAN_2419).
* L-Glutamate => L-Glutamine. ATP + L-Glutamate + Ammonia <=> ADP + Orthophosphate + L-Glutamine (R00253, EC 6.3.1.2). Catalysed by glutamine synthetase: glnA3 (ERDMAN_2070), glnA1 (ERDMAN_2439), glnA2 (ERDMAN_2441), glnA4 (ERDMAN_3137).
* L-Glutamine => L-Glutamate. 2 L-Glutamate + NADP+ <=> L-Glutamine + 2-Oxoglutarate + NADPH + H+ (R00114, EC 1.4.1.13). Catalysed by glutamate synthase (NADPH) large chain: gltB (ERDMAN_4233); glutamate synthase (NADPH) small chain: gltD (ERDMAN_4232).
* Glycine <=> L-Serine. 5,10-Methylenetetrahydrofolate + Glycine + H2O <=> Tetrahydrofolate + L-Serine (R00945, EC 2.1.2.1). Catalysed by glycine hydroxymethyltransferase: glyA2 (ERDMAN_0083), glyA (ERDMAN_1225).
* L-Serine => Pyruvate. L-Serine <=> Pyruvate + Ammonia (R00220, EC 4.3.1.17, 4.3.1.19). Catalysed by L-serine dehydratase: sdaA (ERDMAN_0082); threonine dehydratase: ilvA.
* 2-Oxoglutarate <=> L-Glutamate. L-Alanine + 2-Oxoglutarate <=> Pyruvate + L-Glutamate (R00258, EC 2.6.1.2). Catalysed by alanine-synthesizing transaminase: ERDMAN_0373.
* (S)-1-Pyrroline-5-carboxylate => L-Proline. L-Proline + NAD+ <=> (S)-1-Pyrroline-5-carboxylate + NADH + H+ (R01248, EC 1.5.1.2). Catalysed by pyrroline-5-carboxylate reductase: proC.
* O-Phospho-L-serine => L-Cysteine. O-Phospho-L-serine + Hydrogen sulfide <=> L-Cysteine + Orthophosphate (R07274, EC 2.5.1.47). Catalysed by cysteine synthase: cysK1, ERDMAN_4034.
* L-Histidinol => L-Histidine. L-Histidinol + 2 NAD+ + H2O <=> L-Histidine + 2 NADH + 2 H+ (R01158, EC 1.1.1.23). Catalysed by histidinol dehydrogenase: hisD.
* L-Leucine <=> 4-Methyl-2-oxopentanoate. L-Leucine + 2-Oxoglutarate <=> 4-Methyl-2-oxopentanoate + L-Glutamate (R01090, EC 2.6.1.42). Catalysed by branched-chain amino acid aminotransferase: ilvE.

This pathway is Biosynthesis of amino acids - Mycobacterium tuberculosis Erdman = ATCC 35801.
KEGG pathway mtn01230
Class: Pathway map

Modules complete in this genome:
* Valine/isoleucine biosynthesis, pyruvate => valine / 2-oxobutanoate => isoleucine (M00019)
* Serine biosynthesis, glycerate-3P => serine (M00020)
* Cysteine biosynthesis, serine => cysteine (M00021)
* Histidine biosynthesis, PRPP => histidine (M00026)
* Ornithine biosynthesis, glutamate => ornithine (M00028)
* Citrate cycle, first carbon oxidation, oxaloacetate => 2-oxoglutarate (M00010)
* Glycolysis, core module involving three-carbon compounds (M00002)
* PRPP biosynthesis, ribose-5P => PRPP (M00005)
* Pentose phosphate pathway, non-oxidative phase, fructose-6P => ribose-5P (M00007)
* Proline biosynthesis, glutamate => proline (M00015)
* Lysine biosynthesis, succinyl-DAP pathway, aspartate => lysine (M00016)
* Methionine biosynthesis, aspartate => homoserine => methionine (M00017)
* Threonine biosynthesis, aspartate => homoserine => threonine (M00018)
* Isoleucine biosynthesis, threonine => 2-oxobutanoate => isoleucine (M00570)
* Leucine biosynthesis, 2-oxoisovalerate => 2-oxoisocaproate (M00432)
* Arginine biosynthesis, ornithine => arginine (M00844)
